Gut microbiome atlas model msp_0722: Pyrimidine metabolism
Organism: Blautia obeum 2 (metagenomic species pangenome msp_0722)
48 reactions.
The model file names no subsystems; reactions are grouped by the subsystem or pathway that their identifiers have in BiGG, VMH, KEGG or MetaCyc, so a group may be only a fragment of its pathway.

1. UDPglucose pyrophosphohydrolase (rxn00212), EC 3.6.1.8, 3.6.1.9, 3.6.1.45
   H2O + UDP-glucose -> Glucose-1-phosphate + UMP  (cytosol)

2. ATP:nucleoside-phosphate phosphotransferase (rxn00119), EC 2.7.4.4, 2.7.4.14, 2.7.4.22, 2.7.4.-
   ATP + UMP <-> ADP + UDP  (cytosol)

3. Uridine 5'-monophosphate phosphohydrolase (rxn00708), EC 3.1.3.5, 3.1.3.5
   H2O + UMP -> Phosphate + H+ + Uridine  (cytosol)

4. ATP:uridine 5'-phosphotransferase (rxn00709), EC 2.7.1.48
   ATP + Uridine -> ADP + UMP  (cytosol)

5. Orotidine-5'-phosphate carboxy-lyase (rxn00710), EC 4.1.1.23
   H+ + Orotidylic acid <-> CO2 + UMP  (cytosol)

6. UTP:uridine 5'-phosphotransferase (rxn00712), EC 2.7.1.48
   UTP + Uridine -> UDP + UMP  (cytosol)

7. GTP:uridine 5'-phosphotransferase (rxn00713), EC 2.7.1.48
   GTP + Uridine -> GDP + UMP  (cytosol)

8. ITP:uridine 5'-phosphotransferase (rxn00715), EC 2.7.1.48
   ITP + Uridine -> IDP + UMP  (cytosol)

9. Uridine:orthophosphate ribosyltransferase (rxn01366), EC 2.4.2.2, 2.4.2.3
   Phosphate + H+ + Uridine <-> Uracil + Ribose 1-phosphate  (cytosol)

10. UMP:pyrophosphate phosphoribosyltransferase (rxn00711), EC 2.4.2.9
   Uracil + PRPP -> PPi + UMP  (cytosol)

11. deoxyuridine:orthophosphate 2-deoxy-D-ribosyltransferase (rxn01799), EC 2.4.2.1, 2.4.2.4, 2.4.2.23, 2.4.2.2
   Phosphate + H+ + Deoxyuridine <-> Uracil + deoxyribose-1-phosphate  (cytosol)

12. Thymidine:orthophosphate deoxyribosyltransferase (rxn01146), EC 2.4.2.4
   Phosphate + H+ + Thymidine <-> Thymine + deoxyribose-1-phosphate  (cytosol)

13. Cytidine:orthophosphate alpha-D-ribosyltransferase (rxn01648), EC 2.4.2.2
   Phosphate + H+ + Cytidine <-> Cytosine + Ribose 1-phosphate  (cytosol)

14. Cytidine-5'-monophosphate phosphoribo(deoxyribo)hydrolase (rxn00362), EC 3.2.2.10
   H2O + CMP <-> ribose-5-phosphate + Cytosine  (cytosol)

15. dGTP:uridine 5'-phosphotransferase (rxn01370), EC 2.7.1.48
   dGTP + Uridine -> UMP + dGDP  (cytosol)

16. dUTP:uridine 5'-phosphotransferase (rxn01679), EC 2.7.1.48
   Uridine + dUTP -> UMP + dUDP  (cytosol)

17. Cytidine-5'-monophosphate phosphohydrolase (rxn00363), EC 3.1.3.5, 3.1.3.5
   H2O + CMP -> Phosphate + H+ + Cytidine  (cytosol)

18. ATP:cytidine 5'-phosphotransferase (rxn00365), EC 2.7.1.48
   ATP + Cytidine -> ADP + CMP  (cytosol)

19. UTP:cytidine 5'-phosphotransferase (rxn00368), EC 2.7.1.48
   UTP + Cytidine -> UDP + CMP  (cytosol)

20. GTP:cytidine 5'-phosphotransferase (rxn00369), EC 2.7.1.48
   GTP + Cytidine -> GDP + CMP  (cytosol)

21. ITP:cytidine 5'-phosphotransferase (rxn00707), EC 2.7.1.48
   ITP + Cytidine -> CMP + IDP  (cytosol)

22. Cytidine aminohydrolase (rxn01368), EC 3.5.4.5
   H2O + H+ + Cytidine -> NH3 + Uridine  (cytosol)

23. dGTP:cytidine 5'-phosphotransferase (rxn01510), EC 2.7.1.48
   dGTP + Cytidine -> CMP + dGDP  (cytosol)

24. dUTP:cytidine 5'-phosphotransferase (rxn01706), EC 2.7.1.48
   dUTP + Cytidine -> CMP + dUDP  (cytosol)

25. ATP:CMP phosphotransferase (rxn00364), EC 2.7.4.14
   ATP + CMP <-> ADP + CDP  (cytosol)

26. Carbon-dioxide:L-glutamine amido-ligase (ADP-forming, (rxn00414), EC 6.3.5.5
   H2O + 2 ATP + L-Glutamine + H2CO3 -> 2 ADP + Phosphate + L-Glutamate + H+ + Carbamoylphosphate  (cytosol)

27. Carbamoyl-phosphate:L-aspartate carbamoyltransferase (rxn01018), EC 2.1.3.2
   L-Aspartate + Carbamoylphosphate -> Phosphate + 2 H+ + N-Carbamoyl-L-aspartate  (cytosol)

28. (S)-Dihydroorotate amidohydrolase (rxn01465), EC 3.5.2.3
   H2O + S-Dihydroorotate <-> H+ + N-Carbamoyl-L-aspartate  (cytosol)

29. P1,P4-Bis(5'-nucleosyl)-tetraphosphate nucleotidohydrolase (rxn00714), EC 3.6.1.17
   H2O + UppppU -> UTP + UMP  (cytosol)

30. UTP:ammonia ligase(ADP-forming) (rxn00410), EC 6.3.4.2
   ATP + NH3 + UTP <-> ADP + Phosphate + CTP + 2 H+  (cytosol)

31. CTP pyrophosphohydrolase (rxn00367), EC 3.6.1.8
   H2O + CTP -> PPi + CMP  (cytosol)

32. UTP:ammonia ligase(ADP-forming) (rxn00412), EC 6.3.4.2
   H2O + ATP + L-Glutamine + UTP -> ADP + Phosphate + L-Glutamate + CTP + 2 H+  (cytosol)

33. Uridine triphosphate pyrophosphohydrolase (rxn00463), EC 3.6.1.8, 3.6.1.19
   H2O + UTP -> PPi + UMP  (cytosol)

34. Ribonucleotide reductase: UTP (rxn05236), EC 1.17.4.2
   UTP + trdrd -> H2O + dUTP + trdox  (cytosol)

35. dUTP nucleotidohydrolase (rxn01519), EC 3.6.1.19, 3.6.1.23
   H2O + dUTP -> PPi + dUMP  (cytosol)

36. 5'-nucleotidase (dUMP) (rxn01521), EC 3.1.3.5, 3.1.3.5
   H2O + dUMP -> Phosphate + H+ + Deoxyuridine  (cytosol)

37. ATP:deoxyuridine 5'-phosphotransferase (rxn01518), EC 2.7.1.21
   ATP + Deoxyuridine -> ADP + dUMP  (cytosol)

38. (S)-Dihydroorotate:(acceptor) oxidoreductase (rxn01361), EC 1.3.1.14, 1.3.99.11, 1.3.3.2
   NADH + H+ + Orotate -> NAD + S-Dihydroorotate  (cytosol)

39. ATP:dTMP phosphotransferase (rxn01513), EC 2.7.4.12, 2.7.4.9
   ATP + dTMP <-> ADP + dTDP  (cytosol)

40. 5,6-Dihydrouracil amidohydrolase (rxn01626), EC 3.5.2.2
   H2O + Hydrouracil -> H+ + 3-Ureidopropanoate  (cytosol)

41. Deoxycytidine aminohydrolase (rxn01800), EC 3.5.4.14, 3.5.4.5
   H2O + H+ + Deoxycytidine -> NH3 + Deoxyuridine  (cytosol)

42. 5,6-Dihydrothymine amidohydrolase (rxn02190), EC 3.5.2.2
   H2O + Dihydrothymine -> H+ + 3-Ureidoisobutyrate  (cytosol)

43. 2',3'-Cyclic UMP 3'-nucleotidohydrolase (rxn02522), EC 3.1.4.16
   H2O + 2',3'-Cyclic UMP -> 3'-UMP  (cytosol)

44. Uridine 3'-monophosphate phosphohydrolase (rxn01367), EC 3.1.3.6
   H2O + 3'-UMP -> Phosphate + H+ + Uridine  (cytosol)

45. 2',3'-Cyclic CMP 3'-nucleotidohydrolase (rxn02762), EC 3.1.4.16
   H2O + 2',3'-Cyclic CMP -> 3'-CMP  (cytosol)

46. Cytidine 3'-phosphate phosphohydrolase (rxn01704), EC 3.1.3.6
   H2O + 3'-CMP -> Phosphate + H+ + Cytidine  (cytosol)

47. TRDR (rxn05289), EC 1.6.4.5, 1.8.1.9
   NADP + trdrd -> NADPH + H+ + trdox  (cytosol)

48. 2'-Deoxyuridine 5'-diphosphate:oxidized-thioredoxin (rxn06075), EC 1.17.4.1
   UDP + trdrd -> H2O + dUDP + trdox  (cytosol)